One subsystem of AGORA2 Bacillus cereus IS075, a genome-scale metabolic model of Bacillus cereus IS075, version 2.01: 8 reactions and 17 genes.

- L-cysteinylglycine + H2O -> L-cysteine + Glycine in the cytosol. Alanyl Aminopeptidase (Cys-Gly) (EC 3.4.11.1, 3.4.11.2, 3.4.11.23, 3.4.13.-, 3.4.13.18), encoded by (IAU_RS28840 or WP_000628426.1 or IAU_RS08280 or IAU_RS17600) or IAU_RS19860 or (IAU_RS13400 or IAU_RS22395) or IAU_RS04080. Rhea 28786; KEGG R00899; MetaNetX MNXR95828.
- ATP + L-cysteine + L-glutamate -> ADP + gamma-L-Glutamyl-L-cysteine + H+ + phosphate in the cytosol. Gamma-Glutamylcysteine Synthetase (EC 6.3.2.2), encoded by IAU_RS24355. Rhea 13288; KEGG R00894; MetaNetX MNXR100074.
- ATP + gamma-L-Glutamyl-L-cysteine + Glycine -> ADP + Reduced glutathione + H+ + phosphate in the cytosol. Glutathione Synthetase (EC 6.3.2.3), encoded by IAU_RS24355. Rhea 13560; KEGG R00497; MetaNetX MNXR100450.
- CoA + Reduced glutathione + NADP+ <-> CoA-glutathione + NADPH in the cytosol. glutathione:NADP+ oxidoreductase (CoA-acylating), encoded by WP_000087596.1 or IAU_RS12150.
- 15(S)-HPETE(1-) + 2 Reduced glutathione <-> Oxidized glutathione + H2O + (15S)-15-Hydroxy-5,8,11-cis-13-trans-eicosatetraenoate in the cytosol. Glutathione: 15-HPETE oxidoreductase, encoded by WP_000158181.1.
- 2 Reduced glutathione + Hydrogen peroxide -> Oxidized glutathione + 2 H2O in the cytosol. Glutathione Peroxidase (EC 1.11.1.9), encoded by WP_000158181.1 or WP_000158181.1. MetaNetX MNXR2828.
- 5-oxoprolinate + ATP + 2 H2O -> ADP + L-glutamate + H+ + phosphate in the cytosol. 5-Oxoproline Amidohydrolase (ATP-Hydrolysing) (Ir) (EC 3.5.2.9), encoded by IAU_RS17530 or WP_001209831.1. MetaNetX MNXR33124.
- N1,N8-Bis(glutathionyl)spermidine + Hydroperoxide <-> H2O + ROH + Trypanothione disulfide in the cytosol. trypanothione:hydroperoxide oxidoreductase, encoded by WP_001133472.1 or WP_000924421.1 or WP_000633716.1.

Subsystem: Glutathione metabolism